Ubiquinone and other pterpenoids biosynthesis in Synechocystis sp. PCC 6803
Subsystem of iTM686_biofuels.sbml3 (SystemsBioinformatics/cbmpy), a genome-scale metabolic model of Synechocystis sp. PCC 6803. It holds 14 reactions and 11 genes.

1. isochorismate synthase, EC 5.4.99.6
   chorismate <-> Isochorismate  (cytosol)
   Genes: slr0817

2. 2-succinyl-6-hydroxy-2,4-cyclohexadiene 1-carboxylate synthase, EC 2.2.1.9
   Isochorismate + Succinate semialdehyde-thiamin diphosphate anion -> Pyruvate + Thiamine diphosphate + 2-Succinyl-6-hydroxy-2,4-cyclohexadiene-1-carboxylate  (cytosol)
   Genes: sll0603

3. O-succinylbenzoate-CoA synthase, EC 4.2.1.113
   2-Succinyl-6-hydroxy-2,4-cyclohexadiene-1-carboxylate -> H2O + o-Succinylbenzoate  (cytosol)
   Genes: sll0409

4. o-succinylbenzoate-CoA ligase, EC 6.2.1.26
   ATP + CoA + o-Succinylbenzoate -> Diphosphate + AMP + O-Succinylbenzoyl-CoA  (cytosol)
   Genes: slr0492

5. naphthoate synthase, EC 4.1.3.36
   O-Succinylbenzoyl-CoA -> CoA + 1,4-Dihydroxy-2-naphthoate  (cytosol)
   Genes: sll1127

6. 1,4-dihydroxy-2-naphthoate phytyltransferase, EC 2.5.1.-
   2 Oxidized ferredoxin + Phytyl diphosphate + 1,4-Dihydroxy-2-naphthoate -> H+ + CO2 + Diphosphate + 2 Reduced ferredoxin + Demethylphylloquinone  (cytosol)
   Genes: slr1518

7. demethylphylloquinone methyltransferase, EC 2.1.1.-
   S-Adenosyl-L-methionine + Demethylphylloquinone -> H+ + S-Adenosyl-L-homocysteine + Phylloquinone  (cytosol)
   Genes: sll1653

8. 2-methyl-6-phytylbenzoquinone methyltransferase, EC 2.1.1.-
   S-Adenosyl-L-methionine + 2-Methyl-6-phytylquinol <-> H+ + S-Adenosyl-L-homocysteine + 2,3-Dimethyl-5-phytylquinol  (cytosol)
   Genes: Sll0418

9. tocopherol cyclase (g), EC 5.5.1.24
   2,3-Dimethyl-5-phytylquinol <-> gamma-Tocopherol  (cytosol)
   Genes: slr1737

10. tocopherol O-methyltransferase, EC 2.1.1.95
   S-Adenosyl-L-methionine + gamma-Tocopherol <-> H+ + S-Adenosyl-L-homocysteine + alpha-Tocopherol  (cytosol)
   Genes: slr0089

11. tocopherol O-methyltransferase(2), EC 2.1.1.95
   S-Adenosyl-L-methionine + delta-Tocopherol <-> H+ + S-Adenosyl-L-homocysteine + beta-Tocopherol  (cytosol)
   Genes: slr0089

12. 2-oxoglutarate decarboxylase, EC 4.1.1.71
   H+ + 2-Oxoglutarate + Thiamine diphosphate -> CO2 + Succinate semialdehyde-thiamin diphosphate anion  (cytosol)
   Genes: sll0603

13. homogenitisate phytyltransferase, EC 2.5.9.-
   H+ + Homogentisate + Phytyl diphosphate -> CO2 + Diphosphate + 2-Methyl-6-phytylquinol  (cytosol)
   Genes: slr1736

14. tocopherol cyclase (d), EC 5.5.1.24
   2-Methyl-6-phytylquinol -> delta-Tocopherol  (cytosol)
   Genes: slr1737

Genes: sll1653, slr1518, slr0817, sll0603, slr1737, Sll0418, sll0409, slr0492, slr1736, slr0089, sll1127